One subsystem of EL (cumbof/muODE), a genome-scale metabolic model of an organism or community that the file does not name: 12 reactions and 3 genes.

1. methionine aminotransferase, EC 2.6.1.1, 2.6.1.57, 2.6.1.5, 2.6.1.27
   L-Tyrosine + 4-methylthio 2-oxobutyrate <-> L-Methionine + p-hydroxyphenylpyruvate  (cytosol)
   Genes: CP001726_1_190 or CP001726_1_2134

2. 2-keto-4-methylthiobutyrate transamination, EC 2.6.1.1, 2.6.1.57, 2.6.1.27
   L-Glutamate + 4-methylthio 2-oxobutyrate <-> L-Methionine + 2-Oxoglutarate  (cytosol)
   Genes: CP001726_1_190 or CP001726_1_2134 or CP001726_1_382

3. L-Aspartate:2-oxoglutarate aminotransferase, EC 2.6.1.1, 2.6.1.57, 2.6.1.27
   2-Oxoglutarate + L-Aspartate <-> Oxaloacetate + L-Glutamate  (cytosol)
   Genes: CP001726_1_190 or CP001726_1_2134 or CP001726_1_382

4. L-Tryptophan:2-oxoglutarate aminotransferase, EC 2.6.1.1, 2.6.1.57, 2.6.1.27
   2-Oxoglutarate + L-Tryptophan <-> L-Glutamate + Indolepyruvate  (cytosol)
   Genes: CP001726_1_190 or CP001726_1_2134 or CP001726_1_382

5. L-Phenylalanine:2-oxoglutarate aminotransferase, EC 2.6.1.1, 2.6.1.57, 2.6.1.27
   2-Oxoglutarate + L-Phenylalanine <-> L-Glutamate + Phenylpyruvate  (cytosol)
   Genes: CP001726_1_190 or CP001726_1_2134 or CP001726_1_382

6. L-Tyrosine:2-oxoglutarate aminotransferase, EC 2.6.1.1, 2.6.1.57, 2.6.1.27
   2-Oxoglutarate + L-Tyrosine <-> L-Glutamate + p-hydroxyphenylpyruvate  (cytosol)
   Genes: CP001726_1_190 or CP001726_1_2134 or CP001726_1_382

7. L-Cysteine:2-oxoglutarate aminotransferase, EC 2.6.1.1, 2.6.1.57, 2.6.1.27
   2-Oxoglutarate + L-Cysteine <-> L-Glutamate + Mercaptopyruvate  (cytosol)
   Genes: CP001726_1_190 or CP001726_1_2134 or CP001726_1_382

8. L-Cysteate:2-oxoglutarate aminotransferase, EC 2.6.1.1, 2.6.1.57, 2.6.1.27
   2-Oxoglutarate + L-Cysteate <-> L-Glutamate + 3-Sulfopyruvate  (cytosol)
   Genes: CP001726_1_190 or CP001726_1_2134 or CP001726_1_382

9. 3-Sulfino-L-alanine:2-oxoglutarate aminotransferase, EC 2.6.1.1, 2.6.1.57, 2.6.1.27
   2-Oxoglutarate + 3-Sulfinoalanine <-> L-Glutamate + 3-Sulfinopyruvate  (cytosol)
   Genes: CP001726_1_190 or CP001726_1_2134 or CP001726_1_382

10. 5-Hydroxy-L-tryptophan:2-oxoglutarate aminotransferase, EC 2.6.1.1, 2.6.1.57, 2.6.1.27
   2-Oxoglutarate + 5-Hydroxy-L-tryptophan <-> L-Glutamate + 5-Hydroxyindolepyruvate  (cytosol)
   Genes: CP001726_1_190 or CP001726_1_2134 or CP001726_1_382

11. L-erythro-4-Hydroxyglutamate:2-oxoglutarate aminotransferase, EC 2.6.1.1, 2.6.1.57, 2.6.1.27
   2-Oxoglutarate + (2S,4R)-2-amino-4-hydroxypentanedioate <-> L-Glutamate + (2R)-2-hydroxy-4-oxopentanedioate  (cytosol)
   Genes: CP001726_1_190 or CP001726_1_2134 or CP001726_1_382

12. L-arogenate:2-oxoglutarate aminotransferase, EC 2.6.1.1, 2.6.1.57, 2.6.1.27
   Oxaloacetate + Pretyrosine <-> L-Aspartate + Prephenate  (cytosol)
   Genes: CP001726_1_190 or CP001726_1_2134 or CP001726_1_382

Genes: CP001726_1_190, CP001726_1_2134, CP001726_1_382

Subsystem: L-tyrosine degradation II